Pathway: Glycolysis / Gluconeogenesis - Helicobacter pylori F16
KEGG pathway hef00010
Organism: Helicobacter pylori F16 (Prokaryotes > Bacteria > Campylobacterota > Helicobacter)
Projected from a reference pathway through KEGG orthologs, so not all of it need apply to this organism.
Class: Metabolism > Carbohydrate metabolism

Glycolysis is the process of converting glucose into pyruvate and generating small amounts of ATP (energy) and NADH (reducing power). It is a central pathway that produces important precursor metabolites: six-carbon compounds of glucose-6P and fructose-6P and three-carbon compounds of glycerone-P, glyceraldehyde-3P, glycerate-3P, phosphoenolpyruvate, and pyruvate. Acetyl-CoA, another important precursor metabolite, is produced by oxidative decarboxylation of pyruvate. When the enzyme genes of this pathway are examined in completely sequenced genomes, the reaction steps of three-carbon compounds from glycerone-P to pyruvate form a conserved core module, which is found in almost all organisms and which sometimes contains operon structures in bacterial genomes. Gluconeogenesis is a synthesis pathway of glucose from noncarbohydrate precursors. It is essentially a reversal of glycolysis with minor variations of alternative paths.

## Glycolysis (Embden-Meyerhof pathway), glucose => pyruvate (module M00001, partly present)
Step 1: alpha-D-Glucose => alpha-D-Glucose 6-phosphate. ATP + alpha-D-Glucose <=> ADP + alpha-D-Glucose 6-phosphate (R01786, EC 2.7.1.2). Catalysed by glucokinase: glk (HPF16_1045).
Step 2: alpha-D-Glucose 6-phosphate <=> D-Fructose 6-phosphate (R13199, EC 5.3.1.9). Catalysed by glucose-6-phosphate isomerase: pgi (HPF16_1106).
Step 3: D-Fructose 6-phosphate => D-Fructose 1,6-bisphosphate. Reaction R00756 or R05805. No gene is listed for this step.
Step 4: D-Fructose 1,6-bisphosphate <=> Glycerone phosphate + D-Glyceraldehyde 3-phosphate (R01068, EC 4.1.2.13). Catalysed by fructose-bisphosphate aldolase, class II: fba (HPF16_0184).
Step 5: Glycerone phosphate <=> D-Glyceraldehyde 3-phosphate. D-Glyceraldehyde 3-phosphate <=> Glycerone phosphate (R01015, EC 5.3.1.1). Catalysed by triosephosphate isomerase (TIM): tpiA (HPF16_0200).
Step 6: D-Glyceraldehyde 3-phosphate <=> 3-Phospho-D-glyceroyl phosphate. D-Glyceraldehyde 3-phosphate + Orthophosphate + NAD+ <=> 3-Phospho-D-glyceroyl phosphate + NADH + H+ (R01061, EC 1.2.1.12). Catalysed by glyceraldehyde 3-phosphate dehydrogenase (phosphorylating): gap_1 (HPF16_0900), gap_2 (HPF16_0053).
Step 7: 3-Phospho-D-glyceroyl phosphate <=> 3-Phospho-D-glycerate. ATP + 3-Phospho-D-glycerate <=> ADP + 3-Phospho-D-glyceroyl phosphate (R01512, EC 2.7.2.3). Catalysed by phosphoglycerate kinase: pgk (HPF16_0054).
Step 8: 3-Phospho-D-glycerate <=> 2-Phospho-D-glycerate. 2-Phospho-D-glycerate <=> 3-Phospho-D-glycerate (R01518, EC 5.4.2.12). Catalysed by 2,3-bisphosphoglycerate-independent phosphoglycerate mutase: pgm (HPF16_0957).
Step 9: 2-Phospho-D-glycerate <=> Phosphoenolpyruvate. 2-Phospho-D-glycerate <=> Phosphoenolpyruvate + H2O (R00658, EC 4.2.1.11). Catalysed by enolase 1/2/3: eno (HPF16_0163).
Step 10: Phosphoenolpyruvate => Pyruvate. Reaction R00200. No gene is listed for this step.

## Further reactions
D-Fructose 1,6-bisphosphate => D-Fructose 6-phosphate. D-Fructose 1,6-bisphosphate + H2O <=> D-Fructose 6-phosphate + Orthophosphate (R00762, EC 3.1.3.11). Catalysed by fructose-1,6-bisphosphatase I: fbp (HPF16_1445).
Pyruvate <=> Acetyl-CoA. 2 Reduced ferredoxin + Acetyl-CoA + CO2 + 2 H+ <=> 2 Oxidized ferredoxin + Pyruvate + CoA (R01196, EC 1.2.7.1, 1.2.7.11). Catalysed by pyruvate ferredoxin oxidoreductase alpha subunit: porA (HPF16_1053); pyruvate ferredoxin oxidoreductase beta subunit: porB (HPF16_1054); pyruvate ferredoxin oxidoreductase delta subunit: porD (HPF16_1052); pyruvate ferredoxin oxidoreductase gamma subunit: porG (HPF16_1051); 2-oxoglutarate/2-oxoacid ferredoxin oxidoreductase subunit alpha: oorA (HPF16_0769); 2-oxoglutarate/2-oxoacid ferredoxin oxidoreductase subunit beta: oorB (HPF16_0768).
beta-D-Glucose => beta-D-Glucose 6-phosphate. ATP + beta-D-Glucose <=> ADP + beta-D-Glucose 6-phosphate (R01600, EC 2.7.1.2). Catalysed by glucokinase: glk.
alpha-D-Glucose 6-phosphate <=> beta-D-Glucose 6-phosphate (R02739, EC 5.3.1.9). Catalysed by glucose-6-phosphate isomerase: pgi.
alpha-D-Glucose 6-phosphate <=> beta-D-Fructose 6-phosphate (R02740, EC 5.3.1.9). Catalysed by glucose-6-phosphate isomerase: pgi.
Pyruvate <=> Phosphoenolpyruvate. ATP + Pyruvate + H2O <=> AMP + Phosphoenolpyruvate + Orthophosphate (R00199, EC 2.7.9.2). Catalysed by pyruvate, water dikinase: ppsA (HPF16_0132).
Acetate => Acetyl-CoA. ATP + Acetate + CoA <=> AMP + Diphosphate + Acetyl-CoA (R00235, EC 6.2.1.1). Catalysed by acetyl-CoA synthetase: acoE (HPF16_0406).
Ethanol <=> Acetaldehyde. Ethanol + NADP+ <=> Acetaldehyde + NADPH + H+ (R00746, EC 1.1.1.2). Catalysed by alcohol dehydrogenase (NADP+): HPF16_1046.
D-Glucose 1-phosphate <=> alpha-D-Glucose 6-phosphate (R00959, EC 5.4.2.2). Catalysed by phosphomannomutase / phosphoglucomutase: algC (HPF16_1210).

## Compounds on the reference map, across all species
Pyruvate; Acetyl-CoA; D-Glucose; Acetate; Oxaloacetate; Thiamin diphosphate; Phosphoenolpyruvate; Acetaldehyde; D-Fructose 6-phosphate; D-Glucose 1-phosphate; Glycerone phosphate; D-Glyceraldehyde 3-phosphate; (S)-Lactate; 3-Phospho-D-glycerate; beta-D-Glucose; 3-Phospho-D-glyceroyl phosphate; alpha-D-Glucose; D-Fructose 1,6-bisphosphate; Ethanol; 2-Phospho-D-glycerate; alpha-D-Glucose 6-phosphate; 2,3-Bisphospho-D-glycerate; beta-D-Glucose 6-phosphate; Salicin; 2-(alpha-Hydroxyethyl)thiamine diphosphate; Arbutin; Arbutin 6-phosphate; Salicin 6-phosphate; Enzyme N6-(lipoyl)lysine; Enzyme N6-(dihydrolipoyl)lysine; [Dihydrolipoyllysine-residue acetyltransferase] S-acetyldihydrolipoyllysine

## Modules complete in this genome
Pyruvate oxidation, pyruvate => acetyl-CoA (M00307)

## Related pathways
Citrate cycle (TCA cycle); Pentose phosphate pathway; Starch and sucrose metabolism; Pyruvate metabolism; Propanoate metabolism; Carbon fixation by Calvin cycle
